chondroitin biosynthesis in Ectocarpus
Subsystem of phaeogem Ectocarpus sp6 SP, a genome-scale metabolic model of Ectocarpus. It holds 3 reactions and 3 genes.

1. glucuronylgalactosylproteoglycan 4-beta-N-acetylgalactosaminyltransferase (2.4.1.174-RXN)
   a 3-O-[β-D-GlcA-(1→3)-β-D-Gal-(1→3)-β-D-Gal-(1→4)-β-D-Xyl]-[core protein] + UDP-N-acetyl-α-D-galactosamine -> a 3-O-[β-D-GalNAc-(1→4)-β-D-GlcA-(1→3)-β-D-Gal-(1→3)-β-D-Gal-(1→4)-β-D-Xyl]-L-seryl-[protein] + H+ + UDP  (cytosol)
   Genes: (Ecto_sp6_S_contig99_18838_1) or (Ecto_sp6_S_contig16_4399_1)

2. RXN-16324
   UDP-α-D-glucuronate + a 3-O-[β-D-GalNAc-(1→4)-β-D-GlcA-(1→3)-β-D-Gal-(1→3)-β-D-Gal-(1→4)-β-D-Xyl]-L-seryl-[protein] -> a 3-O-[β-D-GlcA-(1→3)-β-D-GalNAc-(1→4)-β-D-GlcA-(1→3)-β-D-Gal-(1→3)-β-D-Gal-(1→4)-β-D-Xyl]-L-seryl-[protein] + UDP + H+  (cytosol)
   Genes: Ecto_sp6_S_contig3_8779_1

3. RXN-16325
   UDP-N-acetyl-α-D-galactosamine + a 3-O-[β-D-GlcA-(1→3)-β-D-GalNAc-(1→4)-β-D-GlcA-(1→3)-β-D-Gal-(1→3)-β-D-Gal-(1→4)-β-D-Xyl]-L-seryl-[protein] -> a 3-O-[β-D-GalNAc-(1→4)-β-D-GlcA-(1→3)-β-D-GalNAc-(1→4)-β-D-GlcA-(1→3)-β-D-Gal-(1→3)-β-D-Gal-(1→4)-β-D-Xyl]-L-seryl-[protein] + H+ + UDP  (cytosol)
   Genes: Ecto_sp6_S_contig3_8779_1

Genes: Ecto_sp6_S_contig99_18838_1, Ecto_sp6_S_contig16_4399_1, Ecto_sp6_S_contig3_8779_1